One subsystem of Path2Models BMID000000142084, a genome-scale metabolic model of Burkholderia sp. KJ006: 17 reactions and 32 genes.
The model assigns no subsystems; reactions are grouped by the KEGG pathway of their KEGG reaction, so a group may be only a fragment of its pathway. Arrows are two-way because the pipeline did not curate directions.

1. 6-phospho-D-gluconate:NADP+ 2-oxidoreductase (decarboxylating), EC 1.1.1.-, 1.1.1.44
   CO(2) + D-ribulose 5-phosphate(2-) + NADPH <-> 6-phosphonatooxy-D-gluconate + NADP(+)  (intracellular)
   Genes: MYA_4027

2. D-glucose-6-phosphate:NADP+ 1-oxidoreductase, EC 1.1.1.49
   H(+) + 6-O-phosphono-D-glucono-1,5-lactone + NADPH <-> NADP(+) + beta-D-glucose 6-phosphate(2-)  (intracellular)
   Genes: MYA_0854 or MYA_3234

3. Isocitrate:NADP+ oxidoreductase (decarboxylating), EC 1.1.1.42
   CO(2) + 2-oxoglutarate + NADPH <-> NADP(+) + isocitrate(3-)  (intracellular)
   Genes: MYA_2288 or MYA_2289

4. glutathione:NADP+ oxidoreductase, EC 1.6.4.2, 1.8.1.7
   H(+) + glutathione disulfide(2-) + NADPH <-> NADP(+) + 2 glutathione  (intracellular)
   Genes: MYA_2760

5. glutathione:hydrogen-peroxide oxidoreductase, EC 1.11.1.9
   hydrogen peroxide + 2 glutathione <-> glutathione disulfide(2-) + 2 H2O  (intracellular)
   Genes: MYA_1820

6. gamma-L-glutamyl-L-cysteine:glycine ligase (ADP-forming), EC 6.3.2.3
   H(+) + glutathione + ADP + phosphate <-> glycine + ATP + L-gamma-glutamyl-L-cysteinate(1-)  (intracellular)
   Genes: MYA_2622

7. L-glutamate:L-cysteine gamma-ligase (ADP-forming), EC 6.3.2.2
   H(+) + L-gamma-glutamyl-L-cysteinate(1-) + ADP + phosphate <-> ATP + L-cysteine zwitterion + L-glutamate  (intracellular)
   Genes: MYA_2623 or MYA_2909

8. L-cysteinylglycine dipeptidase, EC 3.4.11.1, 3.4.11.2, 3.4.11.23, 3.4.13.-, 3.4.13.18, 3.4.13.3
   H2O + L-cysteinylglycine <-> glycine + L-cysteine zwitterion  (intracellular)
   Genes: MYA_0407 or MYA_0904 or MYA_2237

9. R04951, EC 3.4.11.1, 3.4.11.2, 3.4.11.23, 3.4.13.-
   H2O + R-S-Cysteinylglycine <-> S-alkyl-L-cysteine + glycine  (intracellular)
   Genes: MYA_0407 or MYA_0904 or MYA_2237

10. (5-Glutamyl)-peptide:amino-acid 5-glutamyltransferase, EC 2.3.2.2
   H2O + R-S-Glutathione <-> H(+) + R-S-Cysteinylglycine + L-glutamate  (intracellular)
   Genes: MYA_2436 or MYA_2640 or MYA_4474 or MYA_4733 or MYA_4857

11. glutathione gamma-glutamylaminopeptidase, EC 2.3.2.2, 3.4.11.4, 3.4.19.13
   H2O + glutathione <-> L-cysteinylglycine + L-glutamate  (intracellular)
   Genes: MYA_2436 or MYA_2640 or MYA_4474 or MYA_4733 or MYA_4857

12. glutathione:L-amino-acid 5-glutamyltransferase, EC 2.3.2.2
   H(+) + an L-amino acid + glutathione <-> 5-L-glutamyl amino acid + L-cysteinylglycine  (intracellular)
   Genes: MYA_2436 or MYA_2640 or MYA_4474 or MYA_4733 or MYA_4857

13. 5-oxo-L-proline amidohydrolase (ATP-hydrolysing), EC 3.5.2.9
   2 H2O + ATP + 5-oxo-L-prolinate <-> H(+) + ADP + L-glutamate + phosphate  (intracellular)
   Genes: MYA_3718

14. RX:glutathione R-transferase, EC 2.5.1.18
   hexyl group + R-S-Glutathione <-> glutathione + RX  (intracellular)
   Genes: MYA_0605 or MYA_1498 or MYA_2018 or MYA_2020 or MYA_2789 or MYA_3270 or MYA_3609 or MYA_3619 or MYA_3637 or MYA_3727 or MYA_3787 or MYA_4069

15. S-adenosylmethioninamine:spermidine 3-aminopropyltransferase, EC 2.5.1.16, 2.5.1.22
   H(+) + 5'-S-methyl-5'-thioadenosine + spermine(4+) <-> spermidine(3+) + S-adenosylmethioninaminium  (intracellular)
   Genes: MYA_5359

16. S-adenosylmethioninamine:putrescine 3-aminopropyltransferase, EC 2.5.1.16
   H(+) + spermidine(3+) + 5'-S-methyl-5'-thioadenosine <-> putrescine + S-adenosylmethioninaminium  (intracellular)
   Genes: MYA_5359

17. S-adenosylmethioninamine:cadaverine 3-aminopropyltransferase, EC 2.5.1.16
   H(+) + 5'-S-methyl-5'-thioadenosine + aminopropylcadaverine <-> S-adenosylmethioninaminium + cadaverine  (intracellular)
   Genes: MYA_5359

Subsystem: Glutathione metabolism